# Cardiolipin Biosynthesis CL(i-14:0/i-12:0/i-19:0/a-17:0) (SMP0061883, PW062835)

Organism: Homo sapiens
Category: Disease

## Description
Cardiolipin (CL) is an important component of the inner mitochondrial membrane where it constitutes about 20% of the total lipid composition. It is essential for the optimal function of numerous enzymes that are involved in mitochondrial energy metabolism. (Wikipedia) Cardiolipin biosynthesis occurs mainly in the mitochondria, but there also exists an alternative synthesis route for CDP-diacylglycerol that takes place in the endoplasmic reticulum. This second route may supplement this pathway. All membrane-localized enzymes are coloured dark green in the image. First, dihydroxyacetone phosphate (or glycerone phosphate) from glycolysis is used by the cytosolic enzyme glycerol-3-phosphate dehydrogenase [NAD(+)] to synthesize sn-glycerol 3-phosphate. Second, the mitochondrial outer membrane enzyme glycerol-3-phosphate acyltransferase esterifies an acyl-group to the sn-1 position of sn-glycerol 3-phosphate to form 1-acyl-sn-glycerol 3-phosphate (lysophosphatidic acid or LPA). Third, the enzyme 1-acyl-sn-glycerol-3-phosphate acyltransferase converts LPA into phosphatidic acid (PA or 1,2-diacyl-sn-glycerol 3-phosphate) by esterifying an acyl-group to the sn-2 position of the glycerol backbone. PA is then transferred to the inner mitochondrial membrane to continue cardiolipin synthesis. Fourth, magnesium-dependent phosphatidate cytidylyltransferase catalyzes the conversion of PA into CDP-diacylglycerol. Fifth, CDP-diacylglycerol--glycerol-3-phosphate 3-phosphatidyltransferase synthesizes phosphatidylglycerophosphate (PGP). Sixth, phosphatidylglycerophosphatase and protein-tyrosine phosphatase dephosphorylates PGP to form phosphatidylglycerol (PG). Last, cardiolipin synthase catalyzes the synthesis of cardiolipin by transferring a phosphatidyl group from a second CDP-diacylglycerol to PG. It requires a divalent metal cation cofactor. Newly synthesized cardiolipins undergo remodeling, a process carried out by the enzyme tafazzin. A mutated tafazzin gene disrupts this post-synthetic remodeling and causes Barth syndrome (BTHS), an X-linked human disease (PMID: 16973164). BTHS patients seem to lack acyl specificity and consequently, many potential cardiolipin species can exist (PMID: 16226238).

## Proteins
Phosphatidate cytidylyltransferase 2 (CDS2, O95674); Cardiolipin synthase (CRLS1, Q9UJA2); CDP-diacylglycerol--glycerol-3-phosphate 3-phosphatidyltransferase, mitochondrial (PGS1, Q32NB8); Glycerol-3-phosphate acyltransferase 1, mitochondrial (GPAM, Q9HCL2); Glycerol-3-phosphate dehydrogenase [NAD(+)], cytoplasmic (GPD1, P21695); Phosphatidylglycerophosphatase and protein-tyrosine phosphatase 1 (PTPMT1, Q8WUK0); 1-acyl-sn-glycerol-3-phosphate acyltransferase epsilon (AGPAT5, Q9NUQ2)

## Metabolites
CDP-DG(i-14:0/i-12:0); CDP-DG(i-19:0/a-17:0); CL(i-14:0/i-12:0/i-19:0/a-17:0); Coenzyme A; Cytidine monophosphate; Cytidine triphosphate; Dihydroxyacetone phosphate; Glycerol 3-phosphate; Hydrogen Ion; Isododecanoyl-CoA; Isotetradecanoyl-CoA; LPA(i-14:0/0:0); NAD; NADH; PA(i-14:0/i-12:0); PG(i-14:0/i-12:0); PGP(i-14:0/i-12:0); Phosphate; Pyrophosphate; Water

## Steps
1. NADH + Dihydroxyacetone phosphate + Hydrogen Ion => NAD + Glycerol 3-phosphate; catalysed by Glycerol-3-phosphate dehydrogenase [NAD(+)], cytoplasmic (GPD1)
2. Isotetradecanoyl-CoA + Glycerol 3-phosphate => Coenzyme A + LPA(i-14:0/0:0); catalysed by Glycerol-3-phosphate acyltransferase 1, mitochondrial (GPAM)
3. LPA(i-14:0/0:0) + Isododecanoyl-CoA => Coenzyme A + PA(i-14:0/i-12:0); catalysed by 1-acyl-sn-glycerol-3-phosphate acyltransferase epsilon (AGPAT5)
4. PA(i-14:0/i-12:0) + Cytidine triphosphate => CDP-DG(i-14:0/i-12:0) + Pyrophosphate; catalysed by Phosphatidate cytidylyltransferase 2 (CDS2); EC 2.7.7.41
5. CDP-DG(i-14:0/i-12:0) + Glycerol 3-phosphate => Cytidine monophosphate + PGP(i-14:0/i-12:0); catalysed by CDP-diacylglycerol--glycerol-3-phosphate 3-phosphatidyltransferase, mitochondrial (PGS1); EC 2.7.8.5
6. Water + PGP(i-14:0/i-12:0) => PG(i-14:0/i-12:0) + Phosphate; catalysed by Phosphatidylglycerophosphatase and protein-tyrosine phosphatase 1 (PTPMT1)
7. PG(i-14:0/i-12:0) + CDP-DG(i-19:0/a-17:0) => Cytidine monophosphate + CL(i-14:0/i-12:0/i-19:0/a-17:0); catalysed by Cardiolipin synthase (CRLS1)

## Linked pathways
Glycolysis via Dihydroxyacetone phosphate

## References
PMID 16678169, PMID 21173190, PMID 22409430, PMID 18238778, PMID 16460752, PMID 24549054, PMID 7772607, PMID 14702039, PMID 17974005